Ubiquinone and other terpenoid-quinone biosynthesis in Bacillus amyloliquefaciens subsp. plantarum AS43.3
Subsystem of Path2Models BMID000000142690, a genome-scale metabolic model of Bacillus amyloliquefaciens subsp. plantarum AS43.3. It holds 17 reactions and 14 genes.
The model assigns no subsystems; reactions are grouped by the KEGG pathway of their KEGG reaction, so a group may be only a fragment of its pathway. Arrows are two-way because the pipeline did not curate directions.

reaction | equation | compartment | EC | gene rule | PMID
4-(2-carboxyphenyl)-4-oxobutanoyl-CoA dehydratase (cyclizing) | H2O + 1,4-dihydroxy-2-naphthoyl-CoA(4-) ⇌ H(+) + 4-(2'-carboxyphenyl)-4-oxobutyryl-CoA | intracellular | 4.1.3.36 | B938_14330 | -
O-Succinylbenzoate:CoA ligase (AMP-forming) | diphosphate(3-) + AMP + 4-(2'-carboxyphenyl)-4-oxobutyryl-CoA ⇌ CoA + 2-succinatobenzoate + ATP | intracellular | 6.2.1.26 | B938_14325 | -
(1R,6R)-6-hydroxy-2-succinylcyclohexa-2,4-diene-1-carboxylate hydrolyase (2-succinylbenzoate-forming) | 2-succinatobenzoate + H2O ⇌ (1R,6R)-2-(3-carboxylatopropanoyl)-6-hydroxycyclohexa-2,4-diene-1-carboxylate | intracellular | 4.2.1.113 | B938_14320 | -
2-succinyl-6-hydroxy-2,4-cyclohexadiene-1-carboxylate synthase | (1R,6R)-2-(3-carboxylatopropanoyl)-6-hydroxycyclohexa-2,4-diene-1-carboxylate + pyruvate ⇌ 2-succinyl-5-enolpyruvyl-6-hydroxy-3-cyclohexene-1-carboxylate | intracellular | 4.2.99.20 | B938_14335 | -
2-succinyl-5-enolpyruvyl-6-hydroxy-3-cyclohexene-1-carboxylate synthase | H(+) + 2-oxoglutarate + isochorismate(2-) ⇌ CO(2) + 2-succinyl-5-enolpyruvyl-6-hydroxy-3-cyclohexene-1-carboxylate | intracellular | 2.2.1.9 | B938_14340 | -
4-hydroxy-3-polyprenylbenzoate carboxy-lyase | H(+) + 4-Hydroxy-3-polyprenylbenzoate ⇌ CO(2) + 2-Polyprenylphenol | intracellular | 4.1.1.- | B938_01665 | -
3-octaprenyl-4-hydroxybenzoate carboxy-lyase | H(+) + 4-hydroxy-3-octaprenylbenzoate ⇌ CO(2) + 2-octaprenylphenol | intracellular | 4.1.1.- | B938_01665 | -
all-trans-polyprenyl diphosphate:1,4-dihydroxy-2-naphthoate polyprenyltransferase | 1,4-dihydroxy-2-naphthoate + all-trans-Octaprenyl diphosphate ⇌ diphosphate(3-) + CO(2) + 2-Demethylmenaquinone | intracellular | 2.5.1.74 | B938_18280 | -
S-adenosyl-L-methione:demethylmenaquinone methyltransferase | H(+) + S-adenosyl-L-homocysteine + Menaquinone ⇌ S-adenosyl-L-methionine + 2-Demethylmenaquinone | intracellular | 2.1.1.163 | B938_10800 | -
R06859 | H(+) + Phylloquinone + S-adenosyl-L-homocysteine ⇌ S-adenosyl-L-methionine + demethylphylloquinone | intracellular | 2.1.1.163 | B938_10800 | -
R06858 | 1,4-dihydroxy-2-naphthoate + Phytyl diphosphate ⇌ diphosphate(3-) + CO(2) + demethylphylloquinone | intracellular | 2.5.1.- | B938_18280 | -
R08774 | S-adenosyl-L-homocysteine + 2-Polyprenyl-3-methyl-6-methoxy-1,4-benzoquinone ⇌ S-adenosyl-L-methionine + 2-Polyprenyl-6-methoxy-1,4-benzoquinone | intracellular | 2.1.1.201 | B938_10800 | -
methyltransferase | H(+) + S-adenosyl-L-homocysteine + 2-Octaprenyl-3-methyl-6-methoxy-1,4-benzoquinone ⇌ S-adenosyl-L-methionine + 6-methoxy-2-octaprenyl-1,4-benzoquinone | intracellular | 2.1.1.163, 2.1.1.201 | B938_10800 | -
chorismate hydroxymutase | chorismate(2-) ⇌ isochorismate(2-) | intracellular | 5.4.4.2, 5.4.99.6 | B938_14345 or B938_14860 | -
NADH:menaquinone oxidoreductase | H(+) + NADH(2-) + Menaquinone ⇌ NAD(+) + Menaquinol | intracellular | 1.6.5.2 | B938_04070 | -
NADH:phylloquinone oxidoreductase | H(+) + NADH(2-) + Phylloquinone ⇌ phyllohydroquinone + NAD(+) | intracellular | 1.6.5.2 | B938_04070 | -
L-tyrosine:2-oxoglutarate aminotransferase | 2-oxoglutarate + L-tyrosine zwitterion ⇌ 3-(4-hydroxyphenyl)pyruvate + L-glutamate | intracellular | 2.6.1.1, 2.6.1.5, 2.6.1.57, 2.6.1.9 | B938_04690 or B938_10605 or B938_10735 | -